fwgem Ectocarpus sp6 SP: zymosterol biosynthesis
Organism: Ectocarpus
4 reactions and 6 genes.

reaction | equation | compartment | EC | gene rule | PMID
RXN-13709: 4-methylsterol monooxygenase | 4α-methyl-zymosterol + 3 dioxygen + 6 a ferrocytochrome b5 + 5 H+ -> 4α-carboxy-5α-cholesta-8,24-dien-3β-ol + 6 a ferricytochrome b5 + 4 H2O | cytosol | - | (Ecto_sp6_S_contig24_7482_1) or (Ecto_sp6_S_contig24_7481_1) | -
RXN3O-130: Lanosterol,NADPH:oxygen oxidoreductase (14-methyl cleaving) | lanosterol + 3 dioxygen + 3 a reduced [NADPH-hemoprotein reductase] -> 4,4-dimethyl-5-α-cholesta-8,14,24-trien-3-β-ol + formate + 3 an oxidized [NADPH-hemoprotein reductase] + 4 H2O + H+ | cytosol | - | (Ecto_sp6_S_contig41_12005_1) or (Ecto_sp6_S_contig19_5532_1) | -
RXN66-306: 14-demethyllanosterol Δ14 reductase | 4,4-dimethyl-5-α-cholesta-8,14,24-trien-3-β-ol + NADPH + H+ -> 14-demethyllanosterol + NADP+ | cytosol | - | (Ecto_sp6_S_contig68_15728_1) or (Ecto_sp6_S_contig27_8155_1) | -
RXN-13712: C-4 methylsterol oxidase | 14-demethyllanosterol + 3 dioxygen + 6 a ferrocytochrome b5 + 5 H+ -> 4α-carboxy-4β-methyl-5α-cholesta-8,24-dien-3β-ol + 6 a ferricytochrome b5 + 4 H2O | cytosol | - | (Ecto_sp6_S_contig24_7482_1) or (Ecto_sp6_S_contig24_7481_1) | -